One subsystem of EMBL GEMs Corynebacterium variabile DSM 44702, a genome-scale metabolic model of Corynebacterium variabile DSM 44702: 5 reactions and 6 genes.
The model file names no subsystems; reactions are grouped by the subsystem or pathway that their identifiers have in BiGG, VMH, KEGG or MetaCyc, so a group may be only a fragment of its pathway.

- 2-Oxoglutarate + L-Alanine <=> L-Glutamate + Pyruvate in the cytosol. L-alanine transaminase (EC 2.6.1.2), encoded by dapC [WP_014010388_1].
- 2-Oxoglutarate + L-Aspartate <=> L-Glutamate + Oxaloacetate in the cytosol. Aspartate transaminase (EC 2.6.1.1), encoded by WP_041630352.1.
- L-Asparagine + H2O => L-Aspartate + Ammonium in the cytosol. L-asparaginase (EC 3.5.1.38), encoded by WP_041629937.1.
- L-Aspartate + ATP + L-Glutamine + H2O => AMP + L-Asparagine + L-Glutamate + H+ + Diphosphate in the cytosol. Asparagine synthase (glutamine-hydrolysing) (EC 6.3.5.4), encoded by WP_014009670.1.
- L-Aspartate => Fumarate + Ammonium in the cytosol. L-aspartase (EC 4.3.1.1), encoded by WP_014009951.1 or WP_014011003.1.

Genes: dapC, WP_041629937.1, WP_014009670.1, WP_014009951.1, WP_014011003.1, WP_041630352.1

Subsystem: Alanine and Aspartate Metabolism